Acinetobacter_baumannii_KBase_DEMETER (hzauzqy/Exogenous-Nutrients): Beta-alanine metabolism
Organism: Acinetobacter baumannii
5 reactions and 9 genes.

1. Aminobutyraldehyde Dehydrogenase (ABUTD), EC 1.2.1.-, 1.2.1.19, 1.2.1.3
   4-Aminobutanal + H2O + NAD+ => 4-Aminobutanoate + 2 H+ + NADH  (cytosol)
   Genes: Acinetobacter_baumannii_ATCC_19606.fna_assembly.RAST.CDS.1161 or Acinetobacter_baumannii_ATCC_19606.fna_assembly.RAST.CDS.2362 or Acinetobacter_baumannii_ATCC_19606.fna_assembly.RAST.CDS.740 or Acinetobacter_baumannii_ATCC_19606.fna_assembly.RAST.CDS.3006 or Acinetobacter_baumannii_ATCC_19606.fna_assembly.RAST.CDS.2536 or Acinetobacter_baumannii_ATCC_19606.fna_assembly.RAST.CDS.1982 or Acinetobacter_baumannii_ATCC_19606.fna_assembly.RAST.CDS.2372

2. 4-Aminobutyraldehyde:nad[c]+ oxidoreductase (ABUTR)
   4-Aminobutanal + H2O + NADP+ <=> 4-Aminobutanoate + 2 H+ + NADPH  (cytosol)
   Genes: Acinetobacter_baumannii_ATCC_19606.fna_assembly.RAST.CDS.3006 or Acinetobacter_baumannii_ATCC_19606.fna_assembly.RAST.CDS.2536 or Acinetobacter_baumannii_ATCC_19606.fna_assembly.RAST.CDS.740 or Acinetobacter_baumannii_ATCC_19606.fna_assembly.RAST.CDS.2362 or Acinetobacter_baumannii_ATCC_19606.fna_assembly.RAST.CDS.1982 or Acinetobacter_baumannii_ATCC_19606.fna_assembly.RAST.CDS.1161

3. Aspartate 1-Decarboxylase (ASP1DC), EC 4.1.1.11, 4.1.1.15
   L-aspartate + H+ => beta-alanine + CO2  (cytosol)
   Genes: Acinetobacter_baumannii_ATCC_19606.fna_assembly.RAST.CDS.2702

4. B-alanine-pyruvate aminotransferase (APATr), EC 2.6.1.18
   beta-alanine + Pyruvate <=> L-alanine + 3-oxopropanoate  (cytosol)
   Genes: Acinetobacter_baumannii_ATCC_19606.fna_assembly.RAST.CDS.1008

5. Beta-Aminopropion Aldehyde:NAD+ Oxidoreductase (BAMPPALDOX)
   beta-Aminopropion aldehyde + H2O + NAD+ => beta-alanine + 2 H+ + NADH  (cytosol)
   Genes: Acinetobacter_baumannii_ATCC_19606.fna_assembly.RAST.CDS.740 or Acinetobacter_baumannii_ATCC_19606.fna_assembly.RAST.CDS.2362 or Acinetobacter_baumannii_ATCC_19606.fna_assembly.RAST.CDS.3006 or Acinetobacter_baumannii_ATCC_19606.fna_assembly.RAST.CDS.2536 or Acinetobacter_baumannii_ATCC_19606.fna_assembly.RAST.CDS.1982 or Acinetobacter_baumannii_ATCC_19606.fna_assembly.RAST.CDS.1161

Genes: Acinetobacter_baumannii_ATCC_19606.fna_assembly.RAST.CDS.1161, Acinetobacter_baumannii_ATCC_19606.fna_assembly.RAST.CDS.2362, Acinetobacter_baumannii_ATCC_19606.fna_assembly.RAST.CDS.740, Acinetobacter_baumannii_ATCC_19606.fna_assembly.RAST.CDS.3006, Acinetobacter_baumannii_ATCC_19606.fna_assembly.RAST.CDS.2536, Acinetobacter_baumannii_ATCC_19606.fna_assembly.RAST.CDS.1982, Acinetobacter_baumannii_ATCC_19606.fna_assembly.RAST.CDS.2372, Acinetobacter_baumannii_ATCC_19606.fna_assembly.RAST.CDS.1008, Acinetobacter_baumannii_ATCC_19606.fna_assembly.RAST.CDS.2702